argininebiosynthesisI in an organism or community that the file does not name
Subsystem of PlantCoreMetabolism v1.3.0 (Toepfer-Lab/Anatomical_Constraints_C4), a genome-scale metabolic model of an organism or community that the file does not name. It holds 3 reactions.

reaction | equation | compartment | EC | gene rule | PMID
ORNCARBAMTRANSFER_RXN_p: ORNCARBAMTRANSFER-RXN:Ornithine carbamoyltransferase | L-ORNITHINE + CARBAMOYL-P <-> H+ + Pi + L-CITRULLINE | plastid | 2.1.3.3 | - | -
ARGSUCCINSYN_RXN_p: ARGSUCCINSYN-RXN:argininosuccinate synthetase | L-ASPARTATE + 0.9 ATP + L-CITRULLINE + 0.1 aATP -> 0.55 PPi + 0.45 bPPI + 1.55 H+ + AMP + L-ARGININO-SUCCINATE | plastid | 6.3.4.5 | - | -
ARGSUCCINLYA_RXN_p: ARGSUCCINLYA-RXN:Argininosuccinate lyase | L-ARGININO-SUCCINATE -> 0.07 ARG + 0.93 L-Arginine + 0.07 H+ + Fumarate | plastid | 4.3.2.1 | - | -